One subsystem of AGORA2 Streptococcus pyogenes str Manfredo, a genome-scale metabolic model of Streptococcus pyogenes str Manfredo, version 2.01: 5 reactions and 2 genes.

reaction | equation | compartment | EC | gene rule | PMID
Erythrose 4-phosphate dehydrogenase | D-Erythrose 4-phosphate + H2O + NAD+ <-> 4-Phospho-D-erythronate + 2 H+ + NADH | cytosol | 1.2.1.72 | SPYM_RS01255 | -
Pyridoxine biosynthesis glutamine amidotransferase | Glyceraldehyde 3-phosphate + L-glutamine + D-ribulose 5-phosphate(2-) -> L-glutamate + 3 H2O + H+ + phosphate + Pyridoxal 5-phosphate | cytosol | 2.4.2.- | - | -
Pyridoxamine Kinase | ATP + Pyridoxamine -> ADP + H+ + Pyridoxamine 5-phosphate | cytosol | 2.7.1.35 | SPYM_RS04515 | -
Pyridoxal Kinase | ATP + Pyridoxal -> ADP + H+ + Pyridoxal 5-phosphate | cytosol | 2.7.1.35 | SPYM_RS04515 | -
Pyridoxine Kinase | ATP + Pyridoxine -> ADP + H+ + Pyridoxine 5-phosphate | cytosol | 2.7.1.35 | SPYM_RS04515 | -

Genes: SPYM_RS01255, SPYM_RS04515

Subsystem: Vitamin B6 metabolism